One subsystem of AGORA 1.03 Citrobacter freundii ATCC 8090 = MTCC 1658, a genome-scale metabolic model of Citrobacter freundii ATCC 8090 = MTCC 1658: 84 reactions and 57 genes.

- 2,3-cyclic UMP(1-) + H2O => 3-UMP(2-) + H+ in the cytosol. 2,3-Cyclic UMP 3-nucleotidohydrolase, encoded by g.23271.CDS.2171.
- 2,3-Cyclic CMP + H2O => 3-cmp + H+ in the cytosol. 2,3-Cyclic CMP 3-nucleotidohydrolase, encoded by g.23271.CDS.2171.
- 2,3-Cyclic AMP + H2O => 3-AMP(2-) + H+ in the cytosol. 2,3-Cyclic AMP 3-nucleotidohydrolase, encoded by g.23271.CDS.2171.
- 2,3-Cyclic GMP + H2O => 3-GMP + H+ in the cytosol. 2,3-Cyclic GMP 3-nucleotidohydrolase, encoded by g.23271.CDS.2171.
- ATP + Deoxycytidine <=> ADP + dCMP + H+ in the cytosol. deoxycytidine kinase, no gene assigned.
- ATP + dCMP <=> ADP + dCDP in the cytosol. Cytidylate Kinase (dCMP) (EC 2.7.4.13, 2.7.4.14, 2.7.4.25), encoded by g.23271.CDS.1273.
- AMP + dCTP <=> ADP + dCDP in the cytosol. adenylate kinase (dCTP), encoded by 1006003.3.peg.313.
- ATP + dCDP <=> ADP + dCTP in the cytosol. Nucleoside-Diphosphate Kinase (ATP:dCDP) (EC 2.7.4.6), encoded by g.23271.CDS.2833.
- dCTP + H2O + H+ => dUTP + Ammonium in the cytosol. dCTP deaminase (EC 3.5.4.13), encoded by g.23271.CDS.4676.
- AMP + dUTP <=> ADP + dUDP in the cytosol. adenylate kinase (dUTP), encoded by 1006003.3.peg.313.
- ATP + dUDP <=> ADP + dUTP in the cytosol. Nucleoside-Diphosphate Kinase (ATP:dUDP) (EC 2.7.4.6), encoded by g.23271.CDS.2833.
- ATP + dUMP <=> ADP + dUDP in the cytosol. ATP:dUMP Phosphotransferase, encoded by g.23271.CDS.3024 or g.23271.CDS.1325.
- AMP + ATP <=> 2 ADP in the cytosol. Adenylate Kinase (EC 2.7.4.3), encoded by 1006003.3.peg.313.
- AMP + GTP <=> ADP + GDP in the cytosol. Adentylate Kinase (GTP) (EC 2.7.4.10, 2.7.4.4), encoded by 1006003.3.peg.313.
- ATP => 3,5-cyclic AMP(1-) + Diphosphate in the cytosol. Adenylate Cyclase (EC 4.6.1.1), encoded by ((g.23271.CDS.4455 or g.23271.CDS.1218)) or ((g.23271.CDS.1218 or g.23271.CDS.4455)).
- 3,5-cyclic AMP(1-) + H2O => AMP + H+ in the cytosol. 3, 5-Cyclic-Nucleotide Phosphodiesterase (EC 3.1.4.17, 3.1.4.53), encoded by g.23271.CDS.1251.
- ADPribose + H2O => AMP + 2 H+ + alpha-D-Ribose 5-phosphate in the cytosol. ADPribose Diphosphatase (EC 3.6.1.13), encoded by g.23271.CDS.1659.
- Adenylylselenate + ATP => 3-Phosphoadenylylselenate + ADP + H+ in the cytosol. Adenylyl-Selenate Kinase (EC 2.7.1.25), encoded by 1006003.3.peg.3366.
- AMP + H2O => Adenine + alpha-D-Ribose 5-phosphate in the cytosol. AMP nucleosidase (EC 3.2.2.4), encoded by g.23271.CDS.988.
- Adenosine + phosphate <=> Adenine + alpha-D-Ribose 1-phosphate in the cytosol. Purine-Nucleoside Phosphorylase (Adenosine) (EC 2.4.2.1), encoded by ((g.23271.CDS.1326)) or ((g.23271.CDS.2605)).
- phosphate + xanthosine <=> alpha-D-Ribose 1-phosphate + Xanthine in the cytosol. Purine-Nucleoside Phosphorylase (Xanthosine) (EC 2.4.2.-, 2.4.2.1), encoded by ((g.23271.CDS.1326)) or ((g.23271.CDS.2605)) or ((g.23271.CDS.1931)).
- P(1),P(4)-bis(5-adenosyl) tetraphosphate(4-) + H2O => 2 ADP + 2 H+ in the cytosol. Ap4A hydrolase (EC 3.6.1.41), encoded by g.23271.CDS.1671.
- H2O + adenosine 3,5-bismonophosphate(4-) => AMP + phosphate in the cytosol. 3, 5-Bisphosphate Nucleotidase (EC 3.1.3.7, 3.1.3.97), encoded by g.23271.CDS.2773.
- ATP + Cytidine => ADP + CMP + H+ in the cytosol. ATPcytidine 5-Phosphotransferase (EC 2.7.1.213, 2.7.1.48), encoded by ((g.23271.CDS.4403)) or ((g.23271.CDS.3391)).
- Cytidine + GTP => CMP + GDP + H+ in the cytosol. cytidine kinase (GTP) (EC 2.7.1.213, 2.7.1.48), encoded by ((g.23271.CDS.4403)) or ((g.23271.CDS.3391)).
- ATP + CMP <=> ADP + CDP in the cytosol. Cytidylate Kinase (CMP) (EC 2.7.4.14, 2.7.4.25), encoded by g.23271.CDS.1273.
- AMP + CTP <=> ADP + CDP in the cytosol. adenylate kinase (CTP), encoded by 1006003.3.peg.313.
- ATP + CDP <=> ADP + CTP in the cytosol. Nucleoside-Diphosphate Kinase (ATP:CDP) (EC 2.7.4.6), encoded by g.23271.CDS.2833.
- CTP + H2O + H+ => Ammonium + UTP in the cytosol. dCTP deaminase (EC 3.5.4.13), encoded by g.23271.CDS.4676.
- ATP + Ammonium + UTP => ADP + CTP + 2 H+ + phosphate in the cytosol. CTP Synthase (NH3) (EC 6.3.4.2), encoded by ((g.23271.CDS.3609 or g.23271.CDS.3763)) or ((g.23271.CDS.3217)).
- CTP + Reduced thioredoxin => dCTP + H2O + Oxidized thioredoxin in the cytosol. ribonucleoside-triphosphate reductase (CTP) (EC 1.17.4.2), encoded by g.23271.CDS.2899.
- Cytidine + UTP => CMP + H+ + UDP in the cytosol. UTPcytidine 5-phosphotransferase, encoded by ((g.23271.CDS.4403)) or ((g.23271.CDS.3391)).
- ATP + UDP <=> ADP + UTP in the cytosol. Nucleoside-Diphosphate Kinase (ATP:UDP) (EC 2.7.4.6), encoded by 1006003.3.peg.2079.
- Reduced thioredoxin + UTP => dUTP + H2O + Oxidized thioredoxin in the cytosol. ribonucleoside-triphosphate reductase (UTP) (EC 1.17.4.2), encoded by g.23271.CDS.2899.
- AMP + UTP <=> ADP + UDP in the cytosol. Uridine triphosphate:AMP phosphotransferase, encoded by 1006003.3.peg.313.
- CDP + Reduced thioredoxin => dCDP + H2O + Oxidized thioredoxin in the cytosol. Ribonucleoside-Diphosphate Reductase (CDP) (EC 1.17.4.1), encoded by ((g.23271.CDS.2054)) or ((g.23271.CDS.2724) and (g.23271.CDS.2453) and (g.23271.CDS.2266)) or ((g.23271.CDS.2041)).
- ATP + Deoxyuridine => ADP + dUMP + H+ in the cytosol. Deoxyuridine Kinase (ATP:Deoxyuridine) (EC 2.7.1.145, 2.7.1.21), encoded by g.23271.CDS.4529.
- dUMP + 5,10-Methylenetetrahydrofolate => 7,8-Dihydrofolate + dTMP in the cytosol. Thymidylate Synthase (EC 2.1.1.45), encoded by g.23271.CDS.3808.
- ATP + dTMP => ADP + dTDP in the cytosol. DTMP Kinase (EC 2.7.4.12, 2.7.4.13, 2.7.4.9), encoded by g.23271.CDS.59.
- AMP + dTTP <=> ADP + dTDP in the cytosol. adenylate kinase (dTTP), encoded by 1006003.3.peg.313.
- ATP + dTDP <=> ADP + dTTP in the cytosol. Nucleoside-Diphosphate Kinase (ATP:dTDP) (EC 2.7.4.6), encoded by g.23271.CDS.2833.
- Deoxyuridine + phosphate <=> 2-Deoxy-D-ribose 1-phosphate + uracil in the cytosol. Deoxyuridine Phosphorylase (EC 2.4.2.1, 2.4.2.2, 2.4.2.3), encoded by g.23271.CDS.1326.
- Guanosine 3-diphosphate 5-triphosphate + H2O => H+ + phosphate + Guanosine 3,5-bis(diphosphate) in the cytosol. guanosine-5-triphosphate,3-diphosphate diphosphatase (EC 3.6.1.11, 3.6.1.40), encoded by g.23271.CDS.4244.
- H2O + Guanosine 3,5-bis(diphosphate) => GDP + Diphosphate in the cytosol. guanosine-3,5-bis(diphosphate) 3-diphosphatase (EC 3.1.7.2), encoded by g.23271.CDS.1029.
- H2O + Inosine => Hypoxanthine + D-ribose in the cytosol. Inosine hydrolase (EC 3.2.2.1, 3.2.2.2, 3.2.2.8), encoded by g.23271.CDS.965 or g.23271.CDS.1651.
- ATP + GDP <=> ADP + GTP in the cytosol. Nucleoside-Diphosphate Kinase (ATP:GDP) (EC 2.7.4.6), encoded by g.23271.CDS.2833.
- dAMP(2-) + H2O => 2-deoxyadenosine + phosphate in the cytosol. 5-Nucleotidase (dAMP) (EC 3.1.3.5, 3.1.3.89), encoded by g.23271.CDS.756 or g.23271.CDS.13 or g.23271.CDS.350 or g.23271.CDS.3108 or g.23271.CDS.290.
- 2-deoxyadenosine + H2O + H+ => Deoxyinosine + Ammonium in the cytosol. Deoxyadenosine Deaminase (EC 3.5.4.4), encoded by g.23271.CDS.638.
- AMP + H2O => Adenosine + phosphate in the cytosol. 5-Nucleotidase (AMP) (EC 3.1.3.5), encoded by g.23271.CDS.13 or g.23271.CDS.350 or g.23271.CDS.756 or g.23271.CDS.290 or g.23271.CDS.3108.
- Adenosine + ATP => ADP + AMP + H+ in the cytosol. Adenosine Kinase (EC 2.7.1.20, 2.7.1.74), encoded by g.23271.CDS.1440.
- 3,5-cyclic GMP(1-) + H2O => GMP + H+ in the cytosol. 3, 5-Cyclic-Nucleotide Phosphodiesterase (EC 3.1.4.17, 3.1.4.35), encoded by g.23271.CDS.1251.
- ATP + GMP <=> ADP + GDP in the cytosol. Guanylate Kinase (GMP:ATP) (EC 2.7.4.8), encoded by ((g.23271.CDS.3024 or g.23271.CDS.1325)) or ((g.23271.CDS.1325 or g.23271.CDS.3024)).
- dATP + GMP <=> dADP + GDP in the cytosol. guanylate kinase (GMPdATP) (EC 2.7.4.8), encoded by g.23271.CDS.1325 or g.23271.CDS.3024.
- AMP + dATP <=> ADP + dADP in the cytosol. adenylate kinase (dATP), encoded by 1006003.3.peg.313.
- ATP + dADP <=> ADP + dATP in the cytosol. Nucleoside-Diphosphate Kinase (ATP:dADP) (EC 2.7.4.6), encoded by g.23271.CDS.2833.
- ATP + dAMP(2-) <=> ADP + dADP in the cytosol. ATP:AMP Phosphotransferase Ec:2.7.4.11, encoded by g.23271.CDS.372.
- GMP + 2 H+ + NADPH => IMP + NADP+ + Ammonium in the cytosol. GMP Reductase (EC 1.7.1.7), encoded by g.23271.CDS.1179.
- L-aspartate(1-) + GTP + IMP => N6-(1,2-Dicarboxyethyl)-AMP + GDP + 2 H+ + phosphate in the cytosol. Adenylosuccinate Synthase (EC 6.3.4.4), encoded by 1006003.3.peg.2774.
- H2O + IMP + NAD+ => H+ + NADH + Xanthosine 5-phosphate in the cytosol. IMP Dehydrogenase (EC 1.1.1.205), encoded by 1006003.3.peg.2095 or 1006003.3.peg.4731.
- ATP + L-glutamine + H2O + Xanthosine 5-phosphate => AMP + L-glutamate(1-) + GMP + 2 H+ + Diphosphate in the cytosol. GMP Synthase (EC 6.3.5.2), encoded by 1006003.3.peg.2096.
- GMP + H2O => Guanosine + phosphate in the cytosol. 5-Nucleotidase (GMP) (EC 3.1.3.5), encoded by g.23271.CDS.350 or g.23271.CDS.13 or g.23271.CDS.756 or g.23271.CDS.290 or g.23271.CDS.3108.
- Guanosine + H2O => Guanine + D-ribose in the cytosol. Guanosine ribohydrolase (EC 3.2.2.1, 3.2.2.8), encoded by g.23271.CDS.965 or g.23271.CDS.1651.
- ATP + Guanosine => ADP + GMP + H+ in the cytosol. guanosine kinase (EC 2.7.1.73), encoded by g.23271.CDS.111.
- Guanosine + H2O + H+ <=> Ammonium + xanthosine in the cytosol. Guanosine Aminohydrolase (EC 3.5.4.15), encoded by g.23271.CDS.2339.
- H2O + xanthosine => D-ribose + Xanthine in the cytosol. Xanthosine hydrolase (EC 3.2.2.1), encoded by g.23271.CDS.965 or g.23271.CDS.1651.
- H2O + Xanthosine 5-phosphate => phosphate + xanthosine in the cytosol. 5-Nucleotidase (XMP) (EC 3.1.3.5), encoded by g.23271.CDS.350 or g.23271.CDS.13 or g.23271.CDS.756 or g.23271.CDS.290 or g.23271.CDS.3108.
- ADP + Reduced thioredoxin => dADP + H2O + Oxidized thioredoxin in the cytosol. Ribonucleoside-Diphosphate Reductase (ADP) (EC 1.17.4.1), encoded by ((g.23271.CDS.2054)) or ((g.23271.CDS.2453) and (g.23271.CDS.2724) and (g.23271.CDS.2266)) or ((g.23271.CDS.2041)).
- GDP + Reduced thioredoxin => dGDP + H2O + Oxidized thioredoxin in the cytosol. Ribonucleoside-Diphosphate Reductase (GDP) (EC 1.17.4.1), encoded by ((g.23271.CDS.2054)) or ((g.23271.CDS.2453) and (g.23271.CDS.2724) and (g.23271.CDS.2266)) or ((g.23271.CDS.2041)).
- AMP + dGTP <=> ADP + dGDP in the cytosol. adenylate kinase (dGTP), encoded by 1006003.3.peg.313.
- ATP + dGMP <=> ADP + dGDP in the cytosol. Deoxyguanylate Kinase (dGMP:ATP) (EC 2.7.4.12, 2.7.4.13, 2.7.4.8), encoded by ((g.23271.CDS.3024 or g.23271.CDS.1325)) or ((g.23271.CDS.3024 or g.23271.CDS.1325)).
- ATP + dGDP <=> ADP + dGTP in the cytosol. Nucleoside-Diphosphate Kinase (ATP:dGDP) (EC 2.7.4.6), encoded by g.23271.CDS.2833.
- dGTP + H2O => Deoxyguanosine + triphosphate(5-) in the cytosol. Nucleoside triphosphate tripolyhydrolase (EC 3.1.5.1), encoded by g.23271.CDS.1705.
- ATP + Deoxyguanosine => ADP + dGMP + H+ in the cytosol. ATP:Deoxyguanosine 5-Phosphotransferase, no gene assigned.
- dGMP + H2O => Deoxyguanosine + phosphate in the cytosol. 5-Nucleotidase (dGMP) (EC 3.1.3.5, 3.1.3.89), encoded by g.23271.CDS.290 or g.23271.CDS.3108 or g.23271.CDS.350 or g.23271.CDS.13 or g.23271.CDS.756.
- AMP + triphosphate(5-) <=> ADP + Diphosphate in the cytosol. adenylate kinase (Inorganic triphosphate) (EC 2.7.4.3), encoded by g.23271.CDS.372.
- Reduced thioredoxin + UDP => dUDP + H2O + Oxidized thioredoxin in the cytosol. Ribonucleoside-Diphosphate Reductase (UDP) (EC 1.17.4.1), encoded by ((g.23271.CDS.2054)) or ((g.23271.CDS.2453) and (g.23271.CDS.2724) and (g.23271.CDS.2266)) or ((g.23271.CDS.2041)).
- ATP + Reduced thioredoxin => dATP + H2O + Oxidized thioredoxin in the cytosol. ribonucleoside-triphosphate reductase (ATP) (EC 1.17.4.2), encoded by g.23271.CDS.2899.
- GTP + Reduced thioredoxin => dGTP + H2O + Oxidized thioredoxin in the cytosol. ribonucleoside-triphosphate reductase (GTP) (EC 1.17.4.2), encoded by g.23271.CDS.2899.
- ATP + H+ + sulfate => 5-adenylyl sulfate(2-) + Diphosphate in the cytosol. Sulfate Adenylyltransferase (EC 2.7.7.4), encoded by ((g.23271.CDS.4266)) or ((g.23271.CDS.3064)) or ((g.23271.CDS.3190)).
- 5-adenylyl sulfate(2-) + ATP => ADP + H+ + Phosphoadenosine phosphosulfate in the cytosol. Adenylyl-Sulfate Kinase (EC 2.7.1.25), encoded by 1006003.3.peg.3366.
- ATP + Thymidine => ADP + dTMP + H+ in the cytosol. Thymidine Kinase (ATP:Thymidine) (EC 2.7.1.145, 2.7.1.21), encoded by g.23271.CDS.4529.
- ATP + UMP <=> ADP + UDP in the cytosol. UMP Kinase (EC 2.7.4.14, 2.7.4.22, 2.7.4.4), encoded by 1006003.3.peg.1437.
- Cytidine + ITP(3-) => CMP + H+ + IDP(3-) in the cytosol. ITPcytidine 5-phosphotransferase, encoded by ((g.23271.CDS.1273)) or ((g.23271.CDS.3391)).
- ATP + IDP(3-) <=> ADP + ITP(3-) in the cytosol. Nucleoside-Diphosphate Kinase (ATP:IDP) (EC 2.7.4.6), encoded by g.23271.CDS.2833.

Subsystem: Nucleotide interconversion